menaquinol-13 biosynthesis in an organism or community that the file does not name
Subsystem of GCA_000018045.1 (dienerlab/2026_strain_course), a genome-scale metabolic model of an organism or community that the file does not name. It holds 5 reactions and 2 genes.

- S-Adenosyl-L-methionine + Demethylphylloquinone → H+ + S-Adenosyl-homocysteine + Vitamin K1 in the cytosol. rxn04674 (EC 2.1.1.163), encoded by CP000822_1_144.
- 1-4-Dihydroxy-2-naphthoate + Farnesylfarnesylgeraniol → PPi + CO2 + 2-Demethylmenaquinol 8 in the cytosol. 1,4-dihydroxy-2-naphthoate octaprenyltransferase (EC 2.5.1.74), encoded by CP000822_1_2548.
- S-Adenosyl-L-methionine + 2-Demethylmenaquinol 8 → H+ + S-Adenosyl-homocysteine + Menaquinol 8 in the cytosol. S-adenosylmethione:2-demthylmenaquinole methyltransferase (menaquinone 8) (EC 2.1.1.163), encoded by CP000822_1_144.
- 1-4-Dihydroxy-2-naphthoate + all-trans-Hexaprenyl diphosphate → PPi + CO2 + 2-[(2E,6E,10E,14E,18E)-3,7,11,15,19,23-hexamethyltetracosa-2,6,10,14,18,22-hexaen-1-yl]naphthalene-1,4-diol in the cytosol. 1-4-dihydroxy-2-naphthoate-hexaprenyltransferase (EC 2.5.1.74), encoded by CP000822_1_2548.
- S-Adenosyl-L-methionine + 2-[(2E,6E,10E,14E,18E)-3,7,11,15,19,23-hexamethyltetracosa-2,6,10,14,18,22-hexaen-1-yl]naphthalene-1,4-diol → H+ + S-Adenosyl-homocysteine + Menaquinol6 in the cytosol. RXN-9220 (EC 2.1.1.163), encoded by CP000822_1_144.

Genes: CP000822_1_144, CP000822_1_2548